SRR9220019.asm1 (Gibbons-Lab/2021_microbiome_course_data): Purine metabolism (De novo)
Organism: an organism or community that the file does not name
3 reactions and 4 genes.
The model file names no subsystems; reactions are grouped by the subsystem or pathway that their identifiers have in BiGG, VMH, KEGG or MetaCyc, so a group may be only a fragment of its pathway.

reaction | equation | compartment | EC | gene rule | PMID
Phosphoribosylamine---glycine ligase | ATP + Glycine + 5-Phospho-beta-D-ribosylamine <-> ADP + N1-(5-Phospho-D-ribosyl)glycinamide + H+ + Phosphate | cytosol | 6.3.4.13 | k141_74_2 | -
Phosphoribosylformylglycinamidine cyclo-ligase | ATP + 2-(Formamido)-N1-(5-phospho-D-ribosyl)acetamidine -> ADP + 5-amino-1-(5-phospho-D-ribosyl)imidazole + Phosphate + H+ | cytosol | 6.3.3.1 | k141_29_271 | -
Phosphoribosylaminoimidazole carboxylase  ATP dependent | 5-amino-1-(5-phospho-D-ribosyl)imidazole + ATP + CO2 + H2O -> 5-amino-1-(5-phospho-D-ribosyl)imidazole-4-carboxylate + ADP + 2 H+ + Phosphate | cytosol | - | k141_90_30 and k141_90_31 | -